# Phenylalanine, tyrosine and tryptophan biosynthesis - Treponema pallidum subsp. pallidum DAL-1
KEGG pathway tpu00400
Organism: Treponema pallidum subsp. pallidum DAL-1 (Prokaryotes > Bacteria > Spirochaetota > Treponema)
Genes are placed on KEGG's reference pathway by orthology. The organism may not use every step.
Class: Metabolism > Amino acid metabolism

Reactions:
- Phenylpyruvate <=> L-Phenylalanine. L-Phenylalanine + 2-Oxoglutarate <=> Phenylpyruvate + L-Glutamate (R00694, EC 2.6.1.1). Catalysed by aspartate aminotransferase: TPADAL_0223.
- 3-(4-Hydroxyphenyl)pyruvate <=> L-Tyrosine. L-Tyrosine + 2-Oxoglutarate <=> 3-(4-Hydroxyphenyl)pyruvate + L-Glutamate (R00734, EC 2.6.1.1). Catalysed by aspartate aminotransferase: TPADAL_0223.
